Path2Models BMID000000140809: Cysteine and methionine metabolism
Organism: Rickettsia prowazekii str. RpGvF24
7 reactions and 4 genes.
The model assigns no subsystems; reactions are grouped by the KEGG pathway of their KEGG reaction, so a group may be only a fragment of its pathway. Arrows are two-way because the pipeline did not curate directions.

reaction | equation | compartment | EC | gene rule | PMID
ATP:L-aspartate 4-phosphotransferase | ATP + L-aspartate(1-) <-> 4-phosphonato-L-aspartic acid(2-) + ADP | intracellular | 2.7.2.4 | MA7_03640 | -
L-Aspartate-4-semialdehyde:NADP+ oxidoreductase (phosphorylating) | H(+) + 4-phosphonato-L-aspartic acid(2-) + NADPH <-> L-aspartate 4-semialdehyde + NADP(+) + phosphate | intracellular | 1.2.1.11 | MA7_01535 | -
ATP:L-methionine S-adenosyltransferase | H2O + ATP + L-methionine zwitterion <-> diphosphate(3-) + S-adenosyl-L-methionine + phosphate | intracellular | 2.5.1.6 | MA7_03760 | -
L-cysteate:2-oxoglutarate aminotransferase | 2-oxoglutarate + L-cysteate(1-) <-> 3-sulfonatopyruvate(2-) + L-glutamate | intracellular | 2.6.1.1 | MA7_00435 | -
3-sulfino-L-alanine:2-oxoglutarate aminotransferase | 2-oxoglutarate + 3-sulfino-L-alanine <-> 3-sulfinyl-pyruvate + L-glutamate | intracellular | 2.6.1.-, 2.6.1.1 | MA7_00435 | -
L-Cysteine:2-oxoglutarate aminotransferase | 2-oxoglutarate + L-cysteine zwitterion <-> 3-mercaptopyruvate + L-glutamate | intracellular | 2.6.1.1, 2.6.1.3 | MA7_00435 | -
L-cysteine:2-oxoglutarate aminotransferase | 2-oxoglutarate + L-cysteine zwitterion <-> 3-mercaptopyruvate + glutamate(1-) | intracellular | 2.6.1.1 | MA7_00435 | -

Genes: MA7_03640, MA7_01535, MA7_03760, MA7_00435